AGORA2 Staphylococcus aureus subsp aureus CIGC93: Methionine and cysteine metabolism
Organism: Staphylococcus aureus subsp aureus CIGC93
19 reactions and 21 genes.

1. Methyltransferase (5MTHCYST), EC 2.1.1.-
   5 Methyltetrahydropteroyltri L glutamate + S-Adenosyl-L-homocysteine + H+ <-> S-Adenosyl-L-methionine + Tetrahydropteroyltri L glutamate  (cytosol)
   Genes: DH42_RS06445
   MetaNetX MNXR29256

2. S-adenosylhomocysteine nucleosidase reversible (AHCYSNS_r), EC 3.2.2.9
   S-Adenosyl-L-homocysteine + H2O <-> Adenine + S-Ribosyl-L-homocysteine  (cytosol)
   Genes: DH42_RS12045 and DH42_RS12045
   MetaNetX MNXR579

3. S-ribosylhomocysteine cleavage enzyme (RHCCE), EC 4.4.1.21
   S-Ribosyl-L-homocysteine -> 4,5-dihydroxy-2,3-pentanedione + L-homocysteine  (cytosol)
   Genes: DH42_RS14420
   MetaNetX MNXR4623

4. Cystathionine Beta-Synthase (CYSTS), EC 4.2.1.22
   L-homocysteine + L-serine -> L-cystathionine + H2O  (cytosol)
   Genes: 931460.3.588_8.peg or 931460.3.641_5.peg
   Rhea 10115; KEGG R01290; MetaNetX MNXR97019

5. Cystathionine G-Lyase (CYSTGL), EC 4.4.1.1
   L-cystathionine + H2O -> 2-Oxobutanoate + L-cysteine + Ammonium  (cytosol)
   Genes: DH42_RS06830
   Rhea 14008; KEGG R01001; MetaNetX MNXR97012

6. O-succinylhomoserine lyase (elimination), reversible (SHSL4r), EC 4.2.99.9
   H2O + O-Succinyl-L-homoserine <-> 2-Oxobutanoate + H+ + Ammonium + Succinate  (cytosol)
   Genes: DH42_RS06460
   MetaNetX MNXR84197

7. O-succinylhomoserine lyase reversible (SHSL1r), EC 4.2.99.9
   L-cysteine + O-Succinyl-L-homoserine <-> L-cystathionine + H+ + Succinate  (cytosol)
   Genes: DH42_RS06460
   MetaNetX MNXR15065

8. cystathionine b-lyase (CYSTL), EC 4.4.1.8
   L-cystathionine + H2O -> L-homocysteine + Ammonium + Pyruvate  (cytosol)
   Genes: 931460.3.512_18.peg
   MetaNetX MNXR93712

9. Methionine Synthase (METS), EC 2.1.1.13
   5-Methyltetrahydrofolate + L-homocysteine -> H+ + L-methionine + 5,6,7,8-Tetrahydrofolate  (cytosol)
   Rhea 11175; KEGG R00946; MetaNetX MNXR101481

10. Methionine Adenosyltransferase (METAT), EC 2.5.1.6
   ATP + H2O + L-methionine -> S-Adenosyl-L-methionine + phosphate + Diphosphate  (cytosol)
   Genes: DH42_RS12895
   Rhea 21083; KEGG R00177; MetaNetX MNXR101407

11. L-methionine-S-oxide reductase, reversible (METSOXR1r), EC 1.8.4.13, 1.8.4.14
   L-Methionine Sulfoxide + Reduced thioredoxin <-> H2O + L-methionine + Oxidized thioredoxin  (cytosol)
   Genes: DH42_RS04745 or DH42_RS11195
   MetaNetX MNXR83306

12. cysteine synthase (Thiosulfate) (CYSS3r), EC 2.5.1.47
   O-Acetyl-L-serine + Reduced thioredoxin + thiosulfate(2-) <-> Acetate + L-cysteine + H+ + Sulfite + Oxidized thioredoxin  (cytosol)
   Genes: DH42_RS05255 or DH42_RS07090
   MetaNetX MNXR82091

13. Cysteine Desulfhydrase (CYSDS), EC 4.4.1.1
   L-cysteine + H2O -> Hydrogen sulfide + Ammonium + Pyruvate  (cytosol)
   Genes: DH42_RS06830 or DH42_RS06455
   MetaNetX MNXR82085

14. cysteine synthase (CYSS), EC 2.5.1.47
   O-Acetyl-L-serine + Hydrogen sulfide -> Acetate + L-cysteine + H+  (cytosol)
   Genes: 931460.3.588_8.peg or 931460.3.641_5.peg
   MetaNetX MNXR30965

15. O-Acetyl-L-homoserine succinate-lyase (adding cysteine) (METB1), EC 2.5.1.48
   O-Acetyl-L-homoserine + L-cysteine -> Acetate + L-cystathionine + H+  (cytosol)
   Genes: 931460.3.513.peg
   MetaNetX MNXR79604

16. 5 methyltetrahydropteroyltriglutamate homocysteine S methyltransferase (MTHPTGHM), EC 2.1.1.14
   5 Methyltetrahydropteroyltri L glutamate + L-homocysteine -> L-methionine + Tetrahydropteroyltri L glutamate  (cytosol)
   Genes: 931460.3.510_18.peg
   MetaNetX MNXR7613

17. homoserine O-trans-acetylase (HSERTA), EC 2.3.1.31
   Acetyl-CoA + L-homoserine <-> O-Acetyl-L-homoserine + CoA  (cytosol)
   Genes: 931460.3.225.peg
   MetaNetX MNXR3046

18. Serine acetyltransferase (EC 2.3.1.30) (SERATi)
   Acetyl-CoA + L-serine -> O-Acetyl-L-serine + CoA  (cytosol)
   Genes: 931460.3.1444_3.peg or 931460.3.657_1.peg
   MetaNetX MNXR4808

19. L-Serine Ammonia-Lyase Ec:4.3.1.17 (r0060)
   L-serine -> Ammonium + Pyruvate  (cytosol)
   Genes: DH42_RS04105 and DH42_RS04110
   MetaNetX MNXR84190